One subsystem of Gut microbiome atlas model msp_0419, a genome-scale metabolic model of Bifidobacterium bifidum (metagenomic species pangenome msp_0419): 8 reactions.
The model file names no subsystems; reactions are grouped by the subsystem or pathway that their identifiers have in BiGG, VMH, KEGG or MetaCyc, so a group may be only a fragment of its pathway.

- O2 + L-Tryptophan -> H2O + CO2 + Indole-3-acetamide in the cytosol. L-Tryptophan:oxygen 2-oxidoreductase(decarboxylating) (EC 1.13.12.3), no gene assigned.
- H2O + O2 + Tryptamine -> NH3 + H2O2 + Indoleacetaldehyde in the cytosol. Tryptamine:oxygen oxidoreductase(deaminating)(flavin-containing) (EC 1.4.3.4, 1.4.3.6, 1.4.3.22), no gene assigned.
- H2O + NAD + Indoleacetaldehyde -> NADH + 2 H+ + Indoleacetate in the cytosol. Indole-3-acetaldehyde:NAD+ oxidoreductase (EC 1.2.1.3), no gene assigned.
- 2 H2O + 3-Indoleacetonitrile <-> NH3 + Indoleacetate in the cytosol. 3-Indoleacetonitrile aminohydrolase (EC 3.5.5.1), no gene assigned.
- H2O + O2 + Serotonin -> NH3 + H2O2 + 5-Hydroxyindoleacetaldehyde in the cytosol. 5-Hydroxytryptamine:oxygen (EC 1.4.3.4), no gene assigned.
- H2O + NAD + 5-Hydroxyindoleacetaldehyde -> NADH + 2 H+ + 5-Hydroxyindoleacetate in the cytosol. 5-Hydroxyindoleacetaldehyde:NAD+ oxidoreductase (EC 1.2.1.3), no gene assigned.
- O2 + 3-Hydroxykynurenamine -> NH3 + H2O2 + Quinoline-4,8-diol in the cytosol. 3-Hydroxykynurenamine:oxygen (EC 1.4.3.4), no gene assigned.
- O2 + 5-Hydroxykynurenamine -> NH3 + H2O2 + Quinoline-4,6-diol in the cytosol. 5-Hydroxykynurenamine:oxygen (EC 1.4.3.4), no gene assigned.

Subsystem: Tryptophan metabolism